Cardiolipin Biosynthesis CL(20:2(11Z,14Z)/16:0/16:0/16:0) (SMP0661158)

Organism: Rattus norvegicus
Category: Metabolite Pathway / Metabolic
Propagated by homology from SMP0220625

Summary
Cardiolipin (CL) is an important component of the inner mitochondrial membrane where it constitutes about 20% of the total lipid composition. It is essential for the optimal function of numerous enzymes that are involved in mitochondrial energy metabolism (Wikipedia). Cardiolipin biosynthesis occurs mainly in the mitochondria, but there also exists an alternative synthesis route for CDP-diacylglycerol that takes place in the endoplasmic reticulum. This second route may supplement this pathway. All membrane-localized enzymes are coloured dark green in the image. First, dihydroxyacetone phosphate (or glycerone phosphate) from glycolysis is used by the cytosolic enzyme glycerol-3-phosphate dehydrogenase [NAD(+)] to synthesize sn-glycerol 3-phosphate. Second, the mitochondrial outer membrane enzyme glycerol-3-phosphate acyltransferase esterifies an acyl-group to the sn-1 position of sn-glycerol 3-phosphate to form 1-acyl-sn-glycerol 3-phosphate (lysophosphatidic acid or LPA). Third, the enzyme 1-acyl-sn-glycerol-3-phosphate acyltransferase converts LPA into phosphatidic acid (PA or 1,2-diacyl-sn-glycerol 3-phosphate) by esterifying an acyl-group to the sn-2 position of the glycerol backbone. PA is then transferred to the inner mitochondrial membrane to continue cardiolipin synthesis. Fourth, magnesium-dependent phosphatidate cytidylyltransferase catalyzes the conversion of PA into CDP-diacylglycerol. Fifth, CDP-diacylglycerol--glycerol-3-phosphate 3-phosphatidyltransferase synthesizes phosphatidylglycerophosphate (PGP). Sixth, phosphatidylglycerophosphatase and protein-tyrosine phosphatase dephosphorylates PGP to form phosphatidylglycerol (PG). Last, cardiolipin synthase catalyzes the synthesis of cardiolipin by transferring a phosphatidyl group from a second CDP-diacylglycerol to PG. It requires a divalent metal cation cofactor.

References
PMID 15057822, PMID 22673903, PMID 15489334, PMID 15632090